Citric Acid Cycle in Brevibacillus borstelensis AK1
Subsystem of EMBL GEMs Brevibacillus borstelensis AK1, a genome-scale metabolic model of Brevibacillus borstelensis AK1. It holds 11 reactions and 15 genes.
The model file names no subsystems; reactions are grouped by the subsystem or pathway that their identifiers have in BiGG, VMH, KEGG or MetaCyc, so a group may be only a fragment of its pathway.

reaction | equation | compartment | EC | gene rule | PMID
Fumarase | Fumarate + H2O ⇌ L-Malate | cytosol | 4.2.1.2 | ACPT9H_RS10595 or WP_024983138.1 | -
Malate dehydrogenase | L-Malate + Nicotinamide adenine dinucleotide ⇌ H+ + Nicotinamide adenine dinucleotide - reduced + Oxaloacetate | cytosol | 1.1.1.37 | WP_003387988.1 or WP_003389993.1 or WP_035990169.1 | -
Citrate synthase | Acetyl-CoA + H2O + Oxaloacetate → Citrate + Coenzyme A + H+ | cytosol | 2.3.3.3 | citZ or WP_003389872.1 | -
Aconitase | Citrate ⇌ Isocitrate | cytosol | 4.2.1.3 | acnA | -
Aconitase (half-reaction B, Isocitrate hydro-lyase) | Cis-Aconitate + H2O ⇌ Isocitrate | cytosol | 4.2.1.3 | acnA | -
Isocitrate dehydrogenase (NADP) | Isocitrate + Nicotinamide adenine dinucleotide phosphate ⇌ 2-Oxoglutarate + CO2 + Nicotinamide adenine dinucleotide phosphate - reduced | cytosol | 1.1.1.42 | icd | -
Aconitase (half-reaction A, Citrate hydro-lyase) | Citrate ⇌ Cis-Aconitate + H2O | cytosol | 4.2.1.3 | acnA | -
Malate dehydrogenase (ubiquinone 8 as acceptor) | L-Malate + Ubiquinone-8 → Oxaloacetate + Ubiquinol-8 | cytosol | - | ACPT9H_RS17755 | -
Malate dehydrogenase (menaquinone 8 as acceptor) | L-Malate + Menaquinone 8 → Menaquinol 8 + Oxaloacetate | cytosol | - | ACPT9H_RS17755 | -
Succinate dehydrogenase | Flavin adenine dinucleotide reduced + Fumarate → Flavin adenine dinucleotide oxidized + Succinate | cytosol | 1.3.5.1 | sdhB and sdhA and ACPT9H_RS08480 | -
Succinyl-CoA synthetase (ADP-forming) | ATP + Coenzyme A + Succinate ⇌ ADP + Phosphate + Succinyl-CoA | cytosol | 6.2.1.5 | sucD and sucC | -